Ascorbate and aldarate metabolism in Salmonella enterica subsp enterica serovar Enteritidis str CHS4
Subsystem of AGORA2 Salmonella enterica subsp enterica serovar Enteritidis str CHS4, a genome-scale metabolic model of Salmonella enterica subsp enterica serovar Enteritidis str CHS4, version 2.01. It holds 9 reactions and 16 genes.

1. 2-Dehydro-3-deoxy-L-arabinonate hydro-lyase, EC 4.2.1.43
   2-Dehydro-3-deoxy-L-pentonate -> 2,5-Dioxopentanoate + H2O  (cytosol)
   Genes: WP_000048160.1 or SEEECHS4_RS45055

2. L-ascorbate 6-phosphate lactonase, EC 3.1.1.-
   L-ascorbate-6-phosphate + H2O -> 3-keto-L-gulonate-6-phosphate + H+  (cytosol)
   Genes: SEEECHS4_RS43375

3. galactarate dehydratase, EC 4.2.1.42
   D-Galactarate -> 5-Dehydro-4-deoxy-D-glucarate + H2O  (cytosol)
   Genes: (SEEECHS4_RS36000 or WP_000739136.1) or (SEEECHS4_RS36835 or WP_000822143.1 or SEEECHS4_RS44950 or WP_000697846.1 or SEEECHS4_RS44995)

4. 5-Dehydro-4-deoxy-D-glucarate hydro-lyase (decarboxylating), irreversible
   5-Dehydro-4-deoxy-D-glucarate + H+ -> 2,5-Dioxopentanoate + CO2 + H2O  (cytosol)
   Genes: WP_000565913.1

5. 5-dehydro-4-deoxyglucarate aldolase, EC 4.1.2.20
   5-Dehydro-4-deoxy-D-glucarate -> 2-Hydroxy-3-oxopropanoate + Pyruvate  (cytosol)
   Genes: SEEECHS4_RS35995

6. 2-dehydro-3-deoxyglucarate aldolase (EC 4.1.2.20)
   2-Hydroxy-3-oxopropanoate + Pyruvate <-> 2-Dehydro-3-deoxy-D-glucarate  (cytosol)
   Genes: SEEECHS4_RS35995

7. glucarate dehydratase, EC 4.2.1.40
   D-glucarate(2-) -> 5-Dehydro-4-deoxy-D-glucarate + H2O  (cytosol)
   Genes: SEEECHS4_RS34565 or WP_071590084.1 or WP_000107113.1

8. D-glucarate hydro-lyase, EC 4.2.1.40
   D-glucarate(2-) -> 2-Dehydro-3-deoxy-D-glucarate + H2O  (cytosol)
   Genes: WP_000107113.1 or WP_071590084.1 or SEEECHS4_RS34565

9. L-Gulono-1,4-lactone lactonohydrolase
   L-gulono-1,4-lactone + H2O <-> L-gulonate + H+  (cytosol)
   Genes: WP_000560527.1

Genes: WP_000048160.1, SEEECHS4_RS45055, SEEECHS4_RS35995, SEEECHS4_RS43375, WP_000565913.1, SEEECHS4_RS36000, WP_000739136.1, SEEECHS4_RS36835, WP_000822143.1, SEEECHS4_RS44950, WP_000697846.1, SEEECHS4_RS44995, SEEECHS4_RS34565, WP_071590084.1, WP_000107113.1, WP_000560527.1